Nucleotide Salvage Pathway in Oribacterium sinus F0268
Subsystem of EMBL GEMs Oribacterium sinus F0268, a genome-scale metabolic model of Oribacterium sinus F0268. It holds 70 reactions and 35 genes.
The model file names no subsystems; reactions are grouped by the subsystem or pathway that their identifiers have in BiGG, VMH, KEGG or MetaCyc, so a group may be only a fragment of its pathway.

- AMP + ATP <-> 2 ADP in the cytosol. Adenylate kinase (EC 2.7.4.3), encoded by WP_007157659.1.
- AMP + GTP <-> ADP + GDP in the cytosol. Adentylate kinase (GTP) (EC 2.7.4.4), encoded by gmk or WP_007157659.1.
- ATP -> CAMP + Diphosphate in the cytosol. Adenylate cyclase (EC 4.6.1.1), no gene assigned.
- CAMP + H2O -> AMP + H+ in the cytosol. 3',5'-cyclic-nucleotide phosphodiesterase (EC 3.1.4.53), encoded by WP_007156886.1 or WP_007157703.1.
- Adenosine + ATP -> ADP + AMP + H+ in the cytosol. Adenosine kinase (EC 2.7.1.74), encoded by WP_007157659.1.
- 2 ATP + H+ -> P1,P4-Bis(5'-adenosyl) tetraphosphate + Diphosphate in the cytosol. Ap4A synthetase (EC 2.7.7), encoded by WP_007156634.1.
- P1,P4-Bis(5'-adenosyl) tetraphosphate + H2O -> 2 ADP + 2 H+ in the cytosol. Ap4A hydrolase (EC 3.6.1.41), no gene assigned.
- ATP + H+ + H2O -> ITP + Ammonium in the cytosol. ATP amine hydrolysis (spontaneous) (EC 3.5.4.18), spontaneous (no gene).
- AMP + ITP <-> ADP + IDP in the cytosol. Adentylate kinase (ITP), encoded by WP_007157659.1.
- H2O + ITP -> H+ + IDP + Phosphate in the cytosol. Nucleoside-triphosphatase (ITP) (EC 3.6.1.5), encoded by WP_007155927.1.
- H2O + ITP -> H+ + IMP + Diphosphate in the cytosol. Nucleoside triphosphate pyrophosphorylase (itp) (EC 3.6.1.8), encoded by WP_007156472.1.
- ATP + CMP <-> ADP + CDP in the cytosol. Cytidylate kinase (CMP) (EC 2.7.4.25), encoded by WP_007155935.1.
- CDP + H+ + Phosphoenolpyruvate -> CTP + Pyruvate in the cytosol. Pyruvate kinase(4) (EC 2.7.1.40), no gene assigned.
- CTP + H2O -> CDP + H+ + Phosphate in the cytosol. Nucleoside-triphosphatase (CTP) (EC 3.6.1.5), encoded by WP_007155927.1.
- CDP + Reduced thioredoxin -> DCDP + H2O + Oxidized thioredoxin in the cytosol. Ribonucleoside-diphosphate reductase (CDP) (EC 1.17.4.1), encoded by WP_040648759.1 or (WP_007157546.1 and WP_040649236.1).
- ATP + DCMP <-> ADP + DCDP in the cytosol. Cytidylate kinase (dCMP) (EC 2.7.4.25), encoded by WP_007155935.1.
- CTP + Reduced thioredoxin -> DCTP + H2O + Oxidized thioredoxin in the cytosol. Ribonucleoside triphosphate reductase  CTP (EC 1.17.4.2), encoded by WP_040649343.1.
- ATP + DAMP <-> ADP + DADP in the cytosol. Deoxyadenylate kinase (EC 2.7.4.3), encoded by WP_007157659.1.
- ATP + DGMP <-> ADP + DGDP in the cytosol. Deoxyguanylate kinase (dGMP:ATP) (EC 2.7.4.8), encoded by gmk.
- 2 GTP -> 2 Diphosphate + Cyclic diguanosine monophosphate in the cytosol. Diguanylate cyclase, encoded by WP_007156886.1 or WP_007157218.1 or HNQ46_RS04275 or WP_040648243.1.
- GTP + H+ + H2O -> Ammonium + XTP in the cytosol. GTP amine hydrolysis (spontaneous), spontaneous (no gene).
- H2O + XTP -> H+ + Diphosphate + Xanthosine 5'-phosphate in the cytosol. Nucleoside triphosphate pyrophosphorylase (xtp) (EC 3.6.1.66), encoded by WP_007156472.1.
- H2O + Inosine -> Hypoxanthine + D-Ribose in the cytosol. Inosine hydrolase (EC 3.2.2.8), encoded by WP_007155961.1.
- H2O + Hypoxanthine + NAD+ -> H+ + NADH + Xanthine in the cytosol. Hypoxanthine dehydrogenase (EC 1.17.1.4), encoded by WP_007157511.1 or (xdhC and WP_007157739.1 and WP_007157740.1).
- 5-Phospho-alpha-D-ribose 1-diphosphate + Xanthine -> Diphosphate + Xanthosine 5'-phosphate in the cytosol. Xanthine phosphoribosyltransferase (EC 2.4.2.8), encoded by WP_007156243.1.
- Hypoxanthine + 5-Phospho-alpha-D-ribose 1-diphosphate -> IMP + Diphosphate in the cytosol. Hypoxanthine phosphoribosyltransferase (Hypoxanthine) (EC 2.4.2.8), encoded by WP_007156664.1.
- Inosine + Phosphate <-> Hypoxanthine + Alpha-D-Ribose 1-phosphate in the cytosol. Purine-nucleoside phosphorylase (Inosine) (EC 2.4.2.15), no gene assigned.
- Deoxyinosine + Phosphate <-> 2-Deoxy-D-ribose 1-phosphate + Hypoxanthine in the cytosol. Purine-nucleoside phosphorylase (Deoxyinosine) (EC 2.4.2.4), no gene assigned.
- Deoxyuridine + Phosphate <-> 2-Deoxy-D-ribose 1-phosphate + Uracil in the cytosol. Deoxyuridine phosphorylase (EC 2.4.2.4), encoded by WP_007156469.1.
- Deoxyadenosine + Phosphate <-> 2-Deoxy-D-ribose 1-phosphate + Adenine in the cytosol. Purine-nucleoside phosphorylase (Deoxyadenosine) (EC 2.4.2.1), encoded by WP_007156469.1.
- Deoxyguanosine + Phosphate <-> 2-Deoxy-D-ribose 1-phosphate + Guanine in the cytosol. Purine-nucleoside phosphorylase (Deoxyguanosine) (EC 2.4.2.4), no gene assigned.
- Guanine + H+ + H2O -> Ammonium + Xanthine in the cytosol. Guanine deaminase (EC 3.5.4.3), encoded by WP_007156818.1.
- Guanine + 5-Phospho-alpha-D-ribose 1-diphosphate -> GMP + Diphosphate in the cytosol. Guanine phosphoribosyltransferase (EC 2.4.2.8), encoded by WP_007156664.1 or WP_007157617.1.
- ATP + GMP <-> ADP + GDP in the cytosol. Guanylate kinase (GMP:ATP) (EC 2.7.4.8), encoded by gmk.
- Adenine + H+ + H2O -> Hypoxanthine + Ammonium in the cytosol. Adenine deaminase (EC 3.5.4.2), encoded by WP_007156733.1 or WP_040648679.1.
- Adenine + 5-Phospho-alpha-D-ribose 1-diphosphate -> AMP + Diphosphate in the cytosol. Adenine phosphoribosyltransferase (EC 2.4.2.8), encoded by WP_007157617.1.
- Adenosine + Phosphate <-> Adenine + Alpha-D-Ribose 1-phosphate in the cytosol. Purine-nucleoside phosphorylase (Adenosine) (EC 2.4.2.1), encoded by WP_007156469.1.
- Phosphate + Uridine <-> Alpha-D-Ribose 1-phosphate + Uracil in the cytosol. Pyrimidine-nucleoside phosphorylase (uracil) (EC 2.4.2.3), encoded by WP_007156468.1.
- 5-Phospho-alpha-D-ribose 1-diphosphate + Uracil -> Diphosphate + UMP in the cytosol. Uracil phosphoribosyltransferase (EC 2.4.2.9), encoded by WP_007156049.1.
- ATP + UMP <-> ADP + UDP in the cytosol. UMP kinase (EC 2.7.4.4), encoded by WP_007155935.1 or WP_040648327.1.
- H2O + 5-Phosphoguanylyl(3->5)guanosine -> 2 GMP + H+ in the cytosol. Linear diguanylate phosphodiesterase, no gene assigned.
- ATP + H+ + Nicotinate D-ribonucleotide <-> Deamino-NAD+ + Diphosphate in the cytosol. Nicotinate-nucleotide adenylyltransferase (EC 2.7.7.18), no gene assigned.
- DCMP + H2O -> Deoxycytidine + Phosphate in the cytosol. 5'-nucleotidase (dCMP) (EC 3.1.3.89), encoded by WP_040649756.1.
- Deoxycytidine + H+ + H2O -> Deoxyuridine + Ammonium in the cytosol. Deoxycytidine deaminase (EC 3.5.4.5), encoded by WP_007156470.1.
- CMP + H2O -> Cytidine + Phosphate in the cytosol. 5'-nucleotidase (CMP) (EC 3.1.3.91), no gene assigned.
- Cytidine + H+ + H2O -> Ammonium + Uridine in the cytosol. Cytidine deaminase (EC 3.5.4.5), encoded by WP_007156470.1.
- ATP + Uridine -> ADP + H+ + UMP in the cytosol. Uridine kinase  ATPUridine (EC 2.7.1.48), encoded by WP_040648584.1.
- GTP + Uridine -> GDP + H+ + UMP in the cytosol. Uridine kinase (GTP:Uridine) (EC 2.7.1.48), encoded by WP_040648584.1.
- Cytidine + GTP -> CMP + GDP + H+ in the cytosol. Cytidine kinase (GTP) (EC 2.7.1.48), encoded by WP_040648584.1.
- DAMP + H2O -> Deoxyadenosine + Phosphate in the cytosol. 5'-nucleotidase (dAMP) (EC 3.1.3.89), encoded by WP_040649756.1.
- DGMP + H2O -> Deoxyguanosine + Phosphate in the cytosol. 5'-nucleotidase (dGMP) (EC 3.1.3.89), encoded by WP_040649756.1.
- GTP + H2O -> GDP + H+ + Phosphate in the cytosol. Nucleoside-triphosphatase (GTP) (EC 3.6.5.6), encoded by WP_007155927.1.
- H+ + Phosphoenolpyruvate + UDP -> Pyruvate + UTP in the cytosol. Pyruvate kinase(2) (EC 2.7.1.40), no gene assigned.
- Reduced thioredoxin + UTP -> DUTP + H2O + Oxidized thioredoxin in the cytosol. Ribonucleoside triphosphate reductase  UTP (EC 1.17.4.2), encoded by WP_040649343.1.
- DUTP + H2O -> DUMP + H+ + Diphosphate in the cytosol. DUTP diphosphatase (EC 3.6.1.23), encoded by HNQ46_RS03555.
- DUMP + H2O -> Deoxyuridine + Phosphate in the cytosol. 5'-nucleotidase (dUMP) (EC 3.1.3.89), encoded by WP_040649756.1.
- ATP + DUMP <-> ADP + DUDP in the cytosol. Uridylate kinase (dUMP) (EC 2.7.4.9), encoded by WP_007155935.1 or WP_040648327.1.
- ADP + Reduced thioredoxin -> DADP + H2O + Oxidized thioredoxin in the cytosol. Ribonucleoside-diphosphate reductase (ADP) (EC 1.17.4.1), encoded by WP_040648759.1 or (WP_007157546.1 and WP_040649236.1).
- GDP + Reduced thioredoxin -> DGDP + H2O + Oxidized thioredoxin in the cytosol. Ribonucleoside-diphosphate reductase (GDP) (EC 1.17.4.1), encoded by WP_040648759.1 or (WP_007157546.1 and WP_040649236.1).
- Reduced thioredoxin + UDP -> DUDP + H2O + Oxidized thioredoxin in the cytosol. Ribonucleoside-diphosphate reductase (UDP) (EC 1.17.4.1), encoded by WP_040648759.1 or (WP_007157546.1 and WP_040649236.1).
- ATP + Reduced thioredoxin -> DATP + H2O + Oxidized thioredoxin in the cytosol. Ribonucleoside triphosphate reductase  ATP (EC 1.17.4.2), encoded by WP_040649343.1.
- DATP + H+ + H2O -> DITP + Ammonium in the cytosol. DATP amine hydrolysis (spontaneous), spontaneous (no gene).
- DITP + H2O -> DIMP + H+ + Diphosphate in the cytosol. Nucleoside triphosphate pyrophosphorylase (ditp) (EC 3.6.1.66), encoded by WP_007156472.1.
- DIMP + H2O -> Deoxyinosine + Phosphate in the cytosol. 5'-nucleotidase (dIMP), encoded by WP_040649756.1.
- GTP + Reduced thioredoxin -> DGTP + H2O + Oxidized thioredoxin in the cytosol. Ribonucleoside triphosphate reductase  GTP (EC 1.17.4.2), encoded by WP_040649343.1.
- DGTP + H2O -> Deoxyguanosine + Inorganic triphosphate in the cytosol. Nucleoside triphosphate tripolyhydrolase (EC 3.1.5.1), encoded by WP_007156401.1.
- ATP + DTMP <-> ADP + DTDP in the cytosol. DTMP kinase (EC 2.7.4.9), no gene assigned.
- ATP + DTDP <-> ADP + DTTP in the cytosol. Nucleoside-diphosphate kinase (ATP:dTDP) (EC 2.7.4.6), no gene assigned.
- DTMP + H2O -> Phosphate + Thymidine in the cytosol. 5'-nucleotidase (dTMP) (EC 3.1.3.89), encoded by WP_040649756.1.
- ATP + Thymidine -> ADP + DTMP + H+ in the cytosol. Thymidine kinase (ATP:thymidine) (EC 2.7.1.21), no gene assigned.

Genes: WP_007156733.1, WP_040648679.1, WP_007157659.1, gmk, WP_007157617.1, WP_007156634.1, WP_007156470.1, WP_040648584.1, WP_007155935.1, WP_007156886.1, WP_007157218.1, HNQ46_RS04275, WP_040648243.1, WP_007156469.1, HNQ46_RS03555, WP_007156818.1, WP_007156664.1, WP_007157511.1, xdhC, WP_007157739.1, WP_007157740.1, WP_007155961.1, WP_040649756.1, WP_007155927.1, WP_007156472.1, WP_007156401.1, WP_007157703.1, WP_007156468.1, WP_040648759.1, WP_007157546.1, WP_040649236.1, WP_040649343.1, WP_040648327.1, WP_007156049.1, WP_007156243.1